Purine metabolism in Staphylococcus epidermidis
Subsystem of 1282.4634 (emmamglass/PATHGENN), a genome-scale metabolic model of Staphylococcus epidermidis. It holds 84 reactions and 81 genes.
The model file names no subsystems; reactions are grouped by the subsystem or pathway that their identifiers have in BiGG, VMH, KEGG or MetaCyc, so a group may be only a fragment of its pathway.
Identifiers like pmob:HG718_01310 are KEGG genes, often of other species, which seem to stand in for this genome's matching genes.

reaction | equation | compartment | EC | gene rule | PMID
rxn33490_c: Sulfate Adenylyltransferase | PPi + APS -> Sulfate + ATP | cytosol | 2.7.7.4 | pmob:HG718_01310 or fer:FNB15_04195 or sep:SE2175 or nwi:Nwi_2764 or aoz:HUE56_19560 or pgz:C2E15_16770 or aeh:Mlg_1260 | -
rxn27688_c: Adenylylsulfate Kinase | ATP + APS <-> ADP + 3-phosphoadenylylsulfate + H+ | cytosol | 2.7.1.25 | pmob:HG718_01310 or fer:FNB15_04195 or nwi:Nwi_2764 or aoz:HUE56_19560 or ser:SERP2185 | -
rxn33193_c: Gtp Diphosphokinase | ATP + GTP <-> Guanosine 5'-triphosphate,3'-diphosphate + AMP + 2 H+ | cytosol | 2.7.6.5 | sep:SE0695 or ser:SERP1196 or ser:SERP2065 | -
rxn33412_c: Guanosine-5'-Triphosphate,3'-Diphosphate Pyrophosphatase | H2O + Guanosine 5'-triphosphate,3'-diphosphate -> Guanosine 3',5'-bis(diphosphate) + Phosphate + H+ | cytosol | 3.6.1.11, 3.6.1.40 | ser:SERP2046 or tav:G4V39_10830 | -
rxn33062_c: Guanosine-3',5'-bis(diphosphate) 3'-pyrophosphohydrolase | H2O + Guanosine 3',5'-bis(diphosphate) -> PPi + GDP | cytosol | 3.1.7.2 | ser:SERP1196 | -
rxn35442_c: GTP:pyruvate 2-O-phosphotransferase | GDP + Phosphoenolpyruvate + H+ <-> Pyruvate + GTP | cytosol | 2.7.1.40 | ser:SERP1261 | -
rxn35430_c: dATP:pyruvate O2-phosphotransferase | Phosphoenolpyruvate + H+ + dGDP <-> dGTP + Pyruvate | cytosol | 2.7.1.40 | ser:SERP1261 | -
rxn35439_c: dATP:pyruvate 2-O-phosphotransferase | dADP + Phosphoenolpyruvate + H+ <-> dATP + Pyruvate | cytosol | 2.7.1.40 | ser:SERP1261 | -
rxn31847_c: Dadp Phosphotransferase | ATP + dADP <-> ADP + dATP | cytosol | 2.7.4.6 | ser:SERP1037 | -
rxn32974_c: 2'-Deoxyguanosine 5'-triphosphate diphosphohydrolase | H2O + dGTP -> PPi + 2 H+ + dGMP | cytosol | 3.6.1.-, 3.6.1.19 | sep:SE0844 | -
rxn32939_c: Dgmp Phosphotransferase | dGMP + ATP + H+ <-> dGDP + ADP | cytosol | 2.7.4.12, 2.7.4.8 | sep:SE0885 | -
rxn30429_c: 2'-Deoxyguanosine 5'-diphosphate:oxidized-thioredoxin | GDP + trdrd <-> H2O + dGDP + trdox | cytosol | 1.17.4.1 | ser:SERP0398 or pzi:CWO85_01355 or ser:SERP0397 | -
rxn33383_c: Dgdp Phosphotransferase | ATP + dGDP <-> ADP + dGTP | cytosol | 2.7.4.6 | ser:SERP1037 | -
rxn01352_c: dGTP triphosphohydrolase | H2O + dGTP <-> Deoxyguanosine + H+ + Triphosphate | cytosol | 3.1.5.1 | crs:FQB35_08135 | -
rxn01444_c: ATP:deoxyguanosine 5'-phosphotransferase | ATP + Deoxyguanosine <-> ADP + H+ + dGMP | cytosol | 2.7.1.113 | ser:SERP0203 | -
rxn32378_c: 2'-Deoxyguanosine 5'-monophosphate phosphohydrolase | H2O + dGMP -> Phosphate + Deoxyguanosine | cytosol | 3.1.3.5 | vim:GWK91_15975 or pgz:C2E15_14480 or sff:FOB90_10370 or cpip:CJF12_05395 | -
rxn30428_c: 2'-Deoxyadenosine 5'-diphosphate:oxidized-thioredoxin | ADP + trdrd <-> H2O + dADP + trdox | cytosol | 1.17.4.1 | ser:SERP0398 or pzi:CWO85_01355 or ser:SERP0397 | -
rxn32473_c: Atp:Damp Phosphotransferase | ATP + H+ + dAMP <-> ADP + dADP | cytosol | 2.7.4.11, 2.7.4.3 | ser:SERP1810 | -
rxn19339_c: 2',3'-Cyclic GMP 3'-nucleotidohydrolase | 2',3'-Cyclic GMP + H2O <-> Gp + H+ | cytosol | 3.1.4.16 | vim:GWK91_15975 or seps:DP17_1188 or skl:C7J89_10895 | -
rxn17765_c: 3'-nucleotidase (GMP) | H2O + Gp -> Phosphate + Guanosine | cytosol | 3.1.3.6 | vim:GWK91_15975 or seps:DP17_1188 or skl:C7J89_10895 | -
rxn15229_c: Guanosine ribohydrolase | Guanosine + H2O <-> Guanine + beta-D-Ribofuranose | cytosol | 3.2.2.1 | ser:SERP1865 or ppe:PEPE_0161 | -
rxn32386_c: Diphosphate 5-Phospho-Alpha-D-Ribosyltransferase | PRPP + Guanine -> PPi + H+ + GMP | cytosol | 2.4.2.22, 2.4.2.7, 2.4.2.8 | thl:TEH_15350 or ser:SERP0067 or ser:SERP1198 or ser:SERP0149 or syf:Synpcc7942_2454 | -
rxn32176_c: Guanylate Kinase | GMP + ATP + H+ <-> GDP + ADP | cytosol | 2.7.4.8 | sep:SE0885 | -
rxn30908_c: 5'-AMP nucleotidase | H2O + GMP <-> Phosphate + Guanosine | cytosol | 3.1.3.5 | vim:GWK91_15975 or sff:FOB90_10370 or cpip:CJF12_05395 | -
rxn00837_c: Inosine-5'-Phosphate:Nadp+ Oxidoreductase (Aminating) | NADPH + 2 H+ + GMP -> NADP + NH3 + IMP | cytosol | 1.6.6.8, 1.7.1.7 | ser:SERP0906 | -
rxn27944_c: IMP dehydrogenase | IMP + H2O + NAD <-> XMP + NADH + H+ | cytosol | 1.1.1.205 | mig:Metig_1011 or ser:SERP0069 or pdg:BCM40_00055 | -
rxn33762_c: Xanthosine 5'-Phosphate Phosphohydrolase | H2O + XMP -> Phosphate + Xanthosine | cytosol | 3.1.3.5 | vim:GWK91_15975 or sff:FOB90_10370 or cpip:CJF12_05395 | -
rxn32246_c: RXN0-363 | Xanthosine + H2O <-> D-Ribose + XAN | cytosol | 3.2.2.1, 3.2.2.8 | ser:SERP1865 or ppe:PEPE_0161 | -
rxn33365_c: Xmp:Pyrophosphate Phosphoribosyltransferase | XAN + PRPP -> PPi + H+ + XMP | cytosol | 2.4.2.22, 2.4.2.8 | thl:TEH_15350 or ser:SERP0067 or ser:SERP0149 | -
rxn27919_c: Gmp Synthetase | ATP + NH3 + XMP -> PPi + AMP + 3 H+ + GMP | cytosol | 6.3.4.1, 6.3.5.2 | lsz:JCM16776_0247 or ser:SERP0070 | -
rxn38134_c: GMP synthase | H2O + ATP + L-Glutamine + XMP -> PPi + AMP + L-Glutamate + 3 H+ + GMP | cytosol | 6.3.5.2 | lsz:JCM16776_0247 or ser:SERP0070 | -
rxn33382_c: Xanthosine:Orthophosphate Ribosyltransferase | XAN + Ribose 1-phosphate -> Phosphate + Xanthosine | cytosol | 2.4.2.-, 2.4.2.1 | sep:SE1737 | -
rxn30907_c: 5'-AMP nucleotidase | H2O + IMP <-> Phosphate + Inosine | cytosol | 3.1.3.5, 3.1.3.99 | vim:GWK91_15975 or sff:FOB90_10370 or cpip:CJF12_05395 | -
rxn37600_c: Inosinase | Inosine + H2O <-> HYXN + beta-D-Ribofuranose | cytosol | 3.2.2.1, 3.2.2.2 | ser:SERP1865 or ppe:PEPE_0161 | -
rxn01358_c: Inosine:Phosphate Alpha-D-Ribosyltransferase | HYXN + Ribose 1-phosphate -> Phosphate + Inosine | cytosol | 2.4.2.1, 2.4.2.15 | sep:SE1737 | -
rxn01985_c: Deoxyinosine:orthophosphate ribosyltransferase | HYXN + deoxyribose-1-phosphate -> Deoxyinosine + Phosphate | cytosol | 2.4.2.1, 2.4.2.4 | sep:SE1737 | -
rxn32969_c: Hypoxanthine Phosphoribosyltransferase | PRPP + HYXN -> PPi + H+ + IMP | cytosol | 2.4.2.8 | ser:SERP0149 | -
rxn27686_c: ADENYLOSUCCINATE-SYNTHASE-RXN | GTP + L-Aspartate + IMP -> Adenylosuccinate + Phosphate + GDP + 2 H+ | cytosol | 6.3.4.4 | ser:SERP2536 | -
rxn27708_c: 6-N-(1,2-dicarboxyethyl)AMP AMP-lyase | Adenylosuccinate <-> AMP + Fumarate | cytosol | 4.3.2.2 | ser:SERP1446 | -
rxn35698_c: 6-N-(1,2-Dicarboxyethyl)Amp Amp-Lyase | SAICAR <-> Fumarate + AICAR | cytosol | 4.3.2.2 | ser:SERP1446 | -
rxn27692_c: 10-Formyltetrahydrofolate:5'-phosphoribosyl-5-amino-4- | 10-Formyltetrahydrofolate + AICAR <-> FAICAR + Tetrahydrofolate | cytosol | 2.1.2.3 | ser:SERP0658 | -
rxn32750_c: Phosphoribosylglycinamide Formyltransferase | 10-Formyltetrahydrofolate + GAR <-> H+ + Tetrahydrofolate + N-Formyl-GAR | cytosol | 2.1.2.2 | ser:SERP0657 | -
rxn32174_c: Phosphoribosylformylglycinamidine Synthase | N-Formyl-GAR + H2O + ATP + L-Glutamine -> ADP + Phosphate + L-Glutamate + H+ + 5'-Phosphoribosylformylglycinamidine | cytosol | 6.3.5.3 | taci:TDSAC_1210 or tnr:Thena_1233 | -
rxn32851_c: Phosphoribosylformylglycinamidine Cyclo-Ligase | 5'-Phosphoribosylformylglycinamidine + ATP <-> AIR + ADP + Phosphate + H+ | cytosol | 6.3.3.1 | ser:SERP0656 | -
rxn05114_c: 5-Amino-1-(5-Phospho-D-Ribosyl)Imidazole:Carbon-Dioxide Ligase (Adp-Forming) | ATP + H2CO3 + AIR -> 5-phosphoribosyl-5-carboxyaminoimidazole + ADP + Phosphate + 2 H+ | cytosol | 6.3.4.18 | sep:SE0763 | -
rxn30710_c: IMP 1,2-hydrolase (decyclizing) | FAICAR -> H2O + IMP | cytosol | 2.1.2.3, 3.5.4.10 | ser:SERP0658 | -
rxn37586_c: N-Ribosyladenine Ribohydrolase | Adenosine + H2O <-> Adenine + beta-D-Ribofuranose | cytosol | 3.2.2.1, 3.2.2.7 | ser:SERP1865 or ppe:PEPE_0161 | -
rxn30188_c: Purine Nucleoside Phosphorylase | Phosphate + Adenosine <-> Adenine + Ribose 1-phosphate | cytosol | 2.4.2.1 | sep:SE1737 | -
rxn01859_c: Deoxyadenosine:orthophosphate ribosyltransferase | Adenine + deoxyribose-1-phosphate -> Deoxyadenosine + Phosphate | cytosol | 2.4.2.1 | sep:SE1737 | -
rxn01508_c: ATP:deoxyadenosine 5'-phosphotransferase | ATP + Deoxyadenosine <-> ADP + H+ + dAMP | cytosol | 2.7.1.76 | ser:SERP0202 | -
rxn33474_c: 2'-Deoxyadenosine 5'-monophosphate phosphohydrolase | dAMP + H2O -> Phosphate + Deoxyadenosine | cytosol | 3.1.3.5 | vim:GWK91_15975 or pgz:C2E15_14480 or sff:FOB90_10370 or cpip:CJF12_05395 | -
rxn38024_c: ADENPRIBOSYLTRAN-RXN | PRPP + Adenine -> PPi + AMP + H+ | cytosol | 2.4.2.7, 2.4.2.8 | ser:SERP1198 or ser:SERP0149 or syf:Synpcc7942_2454 | -
rxn15018_c: Amp Phosphoribohydrolase | H2O + AMP <-> alpha-D-Ribose 5-phosphate + Adenine | cytosol | 3.2.2.4 | hmar:HVMH_2005 | -
rxn30189_c: Purine Nucleoside Phosphorylase | Guanine + Ribose 1-phosphate -> Phosphate + Guanosine | cytosol | 2.4.2.1, 2.4.2.15 | sep:SE1737 | -
rxn01446_c: Deoxyguanosine:orthophosphate ribosyltransferase | Guanine + deoxyribose-1-phosphate -> Deoxyguanosine + Phosphate | cytosol | 2.4.2.1, 2.4.2.4 | sep:SE1737 | -
rxn19338_c: 2',3'-Cyclic AMP 3'-nucleotidohydrolase | 2',3'-Cyclic AMP + H2O <-> 3'-AMP + H+ | cytosol | 3.1.4.16 | vim:GWK91_15975 or seps:DP17_1188 or skl:C7J89_10895 | -
rxn17763_c: 3'-Adenosine monophosphate phosphohydrolase | H2O + 3'-AMP -> Phosphate + Adenosine | cytosol | 3.1.3.6 | vim:GWK91_15975 or seps:DP17_1188 or skl:C7J89_10895 | -
rxn38020_c: ADENOSINE-KINASE-RXN | ATP + Adenosine -> ADP + AMP + H+ | cytosol | 2.7.1.20, 2.7.1.74 | ser:SERP0202 | -
rxn31973_c: 5'-Nucleotidase | H2O + AMP -> Phosphate + Adenosine | cytosol | 3.1.3.5 | vim:GWK91_15975 or sff:FOB90_10370 or cpip:CJF12_05395 | -
rxn28100_c: Glutamine Ribosylpyrophosphate 5-Phosphate Amidotransferase | H2O + L-Glutamine + PRPP -> 5-Phosphoribosylamine + PPi + L-Glutamate + H+ | cytosol | 2.4.2.14 | sepp:SEB_00744 | -
rxn27916_c: Phosphoribosylglycinamide Synthetase | ATP + Glycine + 5-Phosphoribosylamine -> ADP + Phosphate + H+ + GAR | cytosol | 6.3.4.13 | seps:DP17_2105 | -
rxn38233_c: 3.6.4.9-RXN | H2O + ATP -> ADP + Phosphate + H+ | cytosol | 3.6.1.15, 3.6.1.3, 3.6.1.5 | csc:Csac_0225 or saui:AZ30_00400 or hen:HPSNT_02025 or ser:SERP2131 or dao:Desac_2617 or aaxa:NCTC10138_00241 or bvo:Pan97_47360 | -
rxn28560_c: Adp-Ribose Pyrophosphatase | ADPribose + H2O -> AMP + 2 H+ + ribose-5-phosphate | cytosol | 3.6.1.-, 3.6.1.13, 3.6.1.21 | ser:SERP1062 | -
rxn35429_c: Adenylate Cyclase, Nucleus | ATP -> PPi + H+ + cAMP | cytosol | 4.6.1.1 | sok:D0B54_20820 or lfs:HFV01_24045 or ter:Tery_3412 or aba:Acid345_2395 or len:LEP3755_10520 or oac:Oscil6304_4176 or fri:FraEuI1c_6737 | -
rxn35432_c: Adenosine 3',5'-Phosphate 5'-Nucleotidohydrolase, Nucleus | cAMP + H2O -> AMP + H+ | cytosol | 3.1.4.17, 3.1.4.53 | sbx:CA265_00880 or ccoh:SAMEA4530647_0482 | -
rxn35443_c: Guanylate Cyclase, Nucleus | GTP -> cGMP + PPi + H+ | cytosol | 4.6.1.1, 4.6.1.2 | sok:D0B54_20820 or lfs:HFV01_24045 or ter:Tery_3412 or aba:Acid345_2395 or len:LEP3755_10520 or oac:Oscil6304_4176 or fri:FraEuI1c_6737 | -
rxn37546_c: Phosphoribosylaminoimidazole-Succinocarboxamide Synthetase | 5'-Phosphoribosyl-4-carboxy-5-aminoimidazole + ATP + L-Aspartate -> SAICAR + ADP + Phosphate + 2 H+ | cytosol | 6.3.2.6 | ser:SERP0651 | -
rxn37674_c: ATP:carbamate phosphotransferase | ADP + 2 H+ + Carbamoylphosphate -> ATP + CO2 + NH3 | cytosol | 2.7.2.2 | ser:SERP2352 or sax:USA300HOU_0066 | -
rxn01962_c: XTP pyrophosphohydrolase | XTP + H2O -> PPi + 2 H+ + XMP | cytosol | 3.6.1.-, 3.6.1.19, 3.6.1.66 | sep:SE0844 | -
rxn33568_c: GTP diphosphohydrolase (diphosphate-forming) | H2O + GTP -> PPi + 2 H+ + GMP | cytosol | 3.6.1.19, 3.6.1.8 | sep:SE0844 or dao:Desac_2617 | -
rxn05115_c: 5-carboxyamino-1-(5-phospho-D-ribosyl)imidazole carboxymutase | 5'-Phosphoribosyl-4-carboxy-5-aminoimidazole -> 5-phosphoribosyl-5-carboxyaminoimidazole + H+ | cytosol | 5.4.99.18 | cace:CACET_c03660 or sep:SE0762 | -
rxn27685_c: Adenylokinase | ATP + AMP + H+ <-> 2 ADP | cytosol | 2.7.4.3 | ser:SERP1810 | -
rxn16356_c: Urate,Nadh:Oxygen Oxidoreductase (5-Hydroxyisourate Forming) | Urate + NADH + O2 + H+ -> 5-Hydroxyisourate + H2O + NAD | cytosol | 1.14.13.113 | kgy:EHF36_08190 or bfd:NCTC4823_00228 | -
rxn03039_c: 1-(5'-Phosphoribosyl)-5-Amino-4-Imidazolecarboxamide:Pyrophosphate Phosphoribosyltransferase | 5-Amino-4-imidazolecarboxyamide + PRPP -> AICAR + PPi + H+ | cytosol | 2.4.2.7 | ser:SERP1198 or syf:Synpcc7942_2454 | -
rxn33891_c: ATP Pyrophosphatase | H2O + ATP -> PPi + AMP + 2 H+ | cytosol | 3.6.1.8 | dao:Desac_2617 | -
rxn33573_c: ATP:IDP phosphotransferase | ATP + IDP <-> ADP + ITP | cytosol | 2.7.4.6 | ser:SERP1037 | -
rxn32148_c: Inosine 5'-triphosphate pyrophosphohydrolase | H2O + ITP -> PPi + 2 H+ + IMP | cytosol | 3.6.1.-, 3.6.1.19, 3.6.1.8 | sep:SE0844 or dao:Desac_2617 | -
rxn14393_c: ATP:ADP phosphatransferase | -> | several | - | ser:SERP1037 | - Closed in the default model.
rxn33024_c: Gdp Phosphotransferase | ATP + GDP <-> ADP + GTP | cytosol | 2.7.4.6 | ser:SERP1037 | -
rxn02517_c: Atp:Didp Phosphotransferase | dIDP + ATP <-> dITP + ADP | cytosol | 2.7.4.6 | ser:SERP1037 | -
rxn02518_c: 2'-Deoxyinosine-5'-triphosphate pyrophosphohydrolase | dITP + H2O -> dIMP + PPi + 2 H+ | cytosol | 3.6.1.-, 3.6.1.19 | sep:SE0844 | -
rxn35431_c: APS:ATP adenylyltransferase | ATP + APS -> Sulfate + H+ + AppppA | cytosol | 2.7.7.53 | cef:CE0265 | -
rxn35438_c: Bis(5'-Nucleosyl)-Tetraphosphatase (Symmetrical) | AppppA + H2O <-> 2 ADP | cytosol | 3.6.1.41 | rma:Rmag_0549 | -
rxn35428_c: ADP:ATP adenylyltransferase | ATP + ADP -> Phosphate + H+ + AppppA | cytosol | 2.7.7.53 | cef:CE0265 | -

Genes: mig:Metig_1011, ser:SERP0069, pdg:BCM40_00055, ser:SERP0656, pmob:HG718_01310, fer:FNB15_04195, sep:SE2175, nwi:Nwi_2764, aoz:HUE56_19560, pgz:C2E15_16770, aeh:Mlg_1260, ser:SERP2185, sep:SE0885, taci:TDSAC_1210, tnr:Thena_1233, sbx:CA265_00880, ccoh:SAMEA4530647_0482, thl:TEH_15350, ser:SERP0067, ser:SERP0149, ser:SERP1198, syf:Synpcc7942_2454, sep:SE0695, ser:SERP1196, ser:SERP2065, ser:SERP2046, tav:G4V39_10830, ser:SERP1865, ppe:PEPE_0161, rma:Rmag_0549, sep:SE1737, ser:SERP1261, vim:GWK91_15975, seps:DP17_1188, skl:C7J89_10895, sff:FOB90_10370, cpip:CJF12_05395, pgz:C2E15_14480, lsz:JCM16776_0247, ser:SERP0070, sepp:SEB_00744, ser:SERP0202, csc:Csac_0225, saui:AZ30_00400, hen:HPSNT_02025, ser:SERP2131, dao:Desac_2617, aaxa:NCTC10138_00241, bvo:Pan97_47360, ser:SERP0203, ser:SERP1062, sok:D0B54_20820, lfs:HFV01_24045, ter:Tery_3412, aba:Acid345_2395, len:LEP3755_10520, oac:Oscil6304_4176, fri:FraEuI1c_6737, ser:SERP0651, ser:SERP2352, sax:USA300HOU_0066, ser:SERP2536, sep:SE0844, cace:CACET_c03660, sep:SE0762, ser:SERP0906, ser:SERP0657, sep:SE0763, ser:SERP1810, seps:DP17_2105, kgy:EHF36_08190, bfd:NCTC4823_00228, ser:SERP1446, ser:SERP0398, pzi:CWO85_01355, ser:SERP0397, crs:FQB35_08135, ser:SERP1037, cef:CE0265, hmar:HVMH_2005, ser:SERP0658